Aminoacyl-tRNA biosynthesis - Helicobacter pylori BM012S
KEGG pathway hez00970
Organism: Helicobacter pylori BM012S (Prokaryotes > Bacteria > Campylobacterota > Helicobacter)
Genes are placed on KEGG's reference pathway by orthology. The organism may not use every step.
Class: Genetic Information Processing > Translation

Reactions
- L-Tyrosine => L-Tyrosyl-tRNA(Tyr). ATP + L-Tyrosine + tRNA(Tyr) <=> AMP + Diphosphate + L-Tyrosyl-tRNA(Tyr) (R02918, EC 6.1.1.1). Catalysed by tyrosyl-tRNA synthetase: U064_1083.
- L-Alanine => L-Alanyl-tRNA. ATP + L-Alanine + tRNA(Ala) <=> AMP + Diphosphate + L-Alanyl-tRNA (R03038, EC 6.1.1.7). Catalysed by alanyl-tRNA synthetase: U064_0365.
- L-Arginine => L-Arginyl-tRNA(Arg). ATP + L-Arginine + tRNA(Arg) <=> AMP + Diphosphate + L-Arginyl-tRNA(Arg) (R03646, EC 6.1.1.19). Catalysed by arginyl-tRNA synthetase: U064_0662.
- L-Asparaginyl-tRNA(Asn) => L-Aspartyl-tRNA(Asn). L-Asparaginyl-tRNA(Asn) + L-Glutamate + Orthophosphate + ADP <=> L-Aspartyl-tRNA(Asn) + L-Glutamine + ATP + H2O (R04212, EC 6.3.5.6). Catalysed by aspartyl-tRNA(Asn)/glutamyl-tRNA(Gln) amidotransferase subunit A: U064_1138; aspartyl-tRNA(Asn)/glutamyl-tRNA(Gln) amidotransferase subunit B: U064_0966; aspartyl-tRNA(Asn)/glutamyl-tRNA(Gln) amidotransferase subunit C: U064_0700.
- L-Cysteine => L-Cysteinyl-tRNA(Cys). ATP + L-Cysteine + tRNA(Cys) <=> AMP + Diphosphate + L-Cysteinyl-tRNA(Cys) (R03650, EC 6.1.1.16). Catalysed by cysteinyl-tRNA synthetase: U064_0795.
- Glutaminyl-tRNA => L-Glutamyl-tRNA(Gln). Glutaminyl-tRNA + L-Glutamate + Orthophosphate + ADP <=> L-Glutamyl-tRNA(Gln) + L-Glutamine + ATP + H2O (R03905, EC 6.3.5.7). Catalysed by aspartyl-tRNA(Asn)/glutamyl-tRNA(Gln) amidotransferase subunit A: U064_1138; aspartyl-tRNA(Asn)/glutamyl-tRNA(Gln) amidotransferase subunit B: U064_0966; aspartyl-tRNA(Asn)/glutamyl-tRNA(Gln) amidotransferase subunit C: U064_0700.
- Glycine => Glycyl-tRNA(Gly). ATP + Glycine + tRNA(Gly) <=> AMP + Diphosphate + Glycyl-tRNA(Gly) (R03654, EC 6.1.1.14). Catalysed by glycyl-tRNA synthetase alpha chain: U064_0714; glycyl-tRNA synthetase beta chain: U064_0703.
- L-Histidine => L-Histidyl-tRNA(His). ATP + L-Histidine + tRNA(His) <=> AMP + Diphosphate + L-Histidyl-tRNA(His) (R03655, EC 6.1.1.21). Catalysed by histidyl-tRNA synthetase: U064_0161.
- L-Isoleucine => L-Isoleucyl-tRNA(Ile). ATP + L-Isoleucine + tRNA(Ile) <=> AMP + Diphosphate + L-Isoleucyl-tRNA(Ile) (R03656, EC 6.1.1.5). Catalysed by isoleucyl-tRNA synthetase: U064_0250.
- L-Leucine => L-Leucyl-tRNA. ATP + L-Leucine + tRNA(Leu) <=> AMP + Diphosphate + L-Leucyl-tRNA (R03657, EC 6.1.1.4). Catalysed by leucyl-tRNA synthetase: U064_1587.
- L-Lysine => L-Lysyl-tRNA. ATP + L-Lysine + tRNA(Lys) <=> AMP + Diphosphate + L-Lysyl-tRNA (R03658, EC 6.1.1.6). Catalysed by lysyl-tRNA synthetase, class II: U064_0525.
- L-Methionine => L-Methionyl-tRNA. ATP + L-Methionine + tRNA(Met) <=> AMP + Diphosphate + L-Methionyl-tRNA (R03659, EC 6.1.1.10). Catalysed by methionyl-tRNA synthetase: U064_1354.
- L-Methionyl-tRNA + 10-Formyltetrahydrofolate <=> Tetrahydrofolate + N-Formylmethionyl-tRNA (R03940, EC 2.1.2.9). Catalysed by methionyl-tRNA formyltransferase: U064_1462.
- L-Phenylalanine => L-Phenylalanyl-tRNA(Phe). ATP + L-Phenylalanine + tRNA(Phe) <=> AMP + Diphosphate + L-Phenylalanyl-tRNA(Phe) (R03660, EC 6.1.1.20). Catalysed by phenylalanyl-tRNA synthetase alpha chain: U064_1368; phenylalanyl-tRNA synthetase beta chain: U064_1369.
- L-Proline => L-Prolyl-tRNA(Pro). ATP + L-Proline + tRNA(Pro) <=> AMP + Diphosphate + L-Prolyl-tRNA(Pro) (R03661, EC 6.1.1.15). Catalysed by prolyl-tRNA synthetase: U064_0581.
- L-Serine => L-Seryl-tRNA(Ser). ATP + L-Serine + tRNA(Ser) <=> AMP + Diphosphate + L-Seryl-tRNA(Ser) (R03662, EC 6.1.1.11). Catalysed by seryl-tRNA synthetase: U064_1506.
- L-Threonine => L-Threonyl-tRNA(Thr). ATP + L-Threonine + tRNA(Thr) <=> AMP + Diphosphate + L-Threonyl-tRNA(Thr) (R03663, EC 6.1.1.3). Catalysed by threonyl-tRNA synthetase: U064_0465.
- L-Tryptophan => L-Tryptophanyl-tRNA(Trp). ATP + L-Tryptophan + tRNA(Trp) <=> AMP + Diphosphate + L-Tryptophanyl-tRNA(Trp) (R03664, EC 6.1.1.2). Catalysed by tryptophanyl-tRNA synthetase: U064_0354.
- L-Valine => L-Valyl-tRNA(Val). ATP + L-Valine + tRNA(Val) <=> AMP + Diphosphate + L-Valyl-tRNA(Val) (R03665, EC 6.1.1.9). Catalysed by valyl-tRNA synthetase: U064_0199.
- L-Aspartate => L-Aspartyl-tRNA(Asp). tRNA(Asp) + L-Aspartate + ATP <=> L-Aspartyl-tRNA(Asp) + Diphosphate + AMP (R05577, EC 6.1.1.12). Catalysed by aspartyl-tRNA synthetase: U064_0925.
- L-Glutamate => L-Glutamyl-tRNA(Glu). tRNA(Glu) + L-Glutamate + ATP <=> L-Glutamyl-tRNA(Glu) + Diphosphate + AMP (R05578, EC 6.1.1.17). Catalysed by glutamyl-tRNA synthetase: U064_1200, U064_0951.
- L-Serine => L-Seryl-tRNA(Sec). ATP + L-Serine + tRNA(Sec) <=> AMP + Diphosphate + L-Seryl-tRNA(Sec) (R08218, EC 6.1.1.11). Catalysed by seryl-tRNA synthetase: U064_1506.
- L-Seryl-tRNA(Sec) => L-Selenocysteinyl-tRNA(Sec). L-Seryl-tRNA(Sec) + Selenophosphoric acid <=> L-Selenocysteinyl-tRNA(Sec) + Orthophosphate (R08219, EC 2.9.1.1). Catalysed by L-seryl-tRNA(Ser) seleniumtransferase: U064_1538.

Other genes on the map
- U064_1416: tRNA-Ala [K14218]
- U064_0595: tRNA-Ala [K14218]
- U064_0674: tRNA-Arg [K14219]
- U064_1144: tRNA-Arg [K14219]
- U064_1358: tRNA-Arg [K14219]
- U064_1357: tRNA-Arg [K14219]
- U064_0571: tRNA-Asn [K14220]
- U064_0008: tRNA-Asp [K14221]
- U064_0730: tRNA-Cys [K14222]
- U064_0783: tRNA-Gln [K14223]
- U064_0007: tRNA-Glu [K14224]
- U064_0010: tRNA-Glu [K14224]
- U064_0144: tRNA-Gly [K14225]
- U064_0733: tRNA-Gly [K14225]
- U064_1359: tRNA-His [K14226]
- U064_1415: tRNA-Ile [K14227]
- U064_0134: tRNA-Leu [K14228]
- U064_0135: tRNA-Leu [K14228]
- U064_1409: tRNA-Leu [K14228]
- U064_0731: tRNA-Leu [K14228]
- U064_0011: tRNA-Lys [K14229]
- U064_0171: tRNA-Met [K14230]
- U064_1051: tRNA-Met [K14230]
- U064_0784: tRNA-Met [K14230]
- U064_1548: tRNA-Phe [K14231]
- U064_1218: tRNA-Pro [K14232]
- U064_1360: tRNA-Pro [K14232]
- U064_0435: tRNA-Ser [K14233]
- U064_0729: tRNA-Ser [K14233]
- U064_1275: tRNA-Ser [K14233]
- U064_0142: tRNA-Thr [K14234]
- U064_0145: tRNA-Thr [K14234]
- U064_0148: tRNA-Trp [K14235]
- U064_0143: tRNA-Tyr [K14236]
- U064_0418: tRNA-Val [K14237]
- U064_0009: tRNA-Val [K14237]
